Pathway: Biosynthesis of secondary metabolites - Streptomyces dengpaensis (part 1 of 3)
KEGG pathway sdx01110
Organism: Streptomyces dengpaensis (Prokaryotes > Bacteria > Actinomycetota > Streptomyces)
Genes are placed on KEGG's reference pathway by orthology. The organism may not use every step.
Class: Pathway map

[Valine/isoleucine biosynthesis, pyruvate => valine / 2-oxobutanoate => isoleucine (module M00019, complete in this genome)]
1. Pyruvate <=> (S)-2-Acetolactate. (S)-2-Acetolactate + CO2 <=> 2 Pyruvate (R00226, EC 2.2.1.6). Catalysed by acetolactate synthase I/II/III large subunit: C4B68_11680, C4B68_25805; acetolactate synthase I/III small subunit: C4B68_11675.
2. (S)-2-Acetolactate <=> 3-Hydroxy-3-methyl-2-oxobutanoic acid (R05071, EC 1.1.1.86). Catalysed by ketol-acid reductoisomerase: C4B68_11670.
3. 3-Hydroxy-3-methyl-2-oxobutanoic acid <=> (R)-2,3-Dihydroxy-3-methylbutanoate. (R)-2,3-Dihydroxy-3-methylbutanoate + NADP+ <=> 3-Hydroxy-3-methyl-2-oxobutanoic acid + NADPH + H+ (R04440, EC 1.1.1.86). Catalysed by ketol-acid reductoisomerase: C4B68_11670.
- Alternative to steps 2-3: (S)-2-Acetolactate => (R)-2,3-Dihydroxy-3-methylbutanoate. (R)-2,3-Dihydroxy-3-methylbutanoate + NADP+ <=> (S)-2-Acetolactate + NADPH + H+ (R04439, EC 1.1.1.86). Catalysed by ketol-acid reductoisomerase: C4B68_11670.
4. (R)-2,3-Dihydroxy-3-methylbutanoate <=> 3-Methyl-2-oxobutanoic acid. (R)-2,3-Dihydroxy-3-methylbutanoate <=> 3-Methyl-2-oxobutanoic acid + H2O (R04441, EC 4.2.1.9). Catalysed by dihydroxy-acid dehydratase: C4B68_17545.
5. 3-Methyl-2-oxobutanoic acid <=> L-Valine. L-Valine + 2-Oxoglutarate <=> 3-Methyl-2-oxobutanoic acid + L-Glutamate (R01214, EC 2.6.1.42). Catalysed by branched-chain amino acid aminotransferase: C4B68_11615, C4B68_33175.
6. New starting compound: 2-Oxobutanoate <=> (S)-2-Aceto-2-hydroxybutanoate. Pyruvate + 2-Oxobutanoate <=> (S)-2-Aceto-2-hydroxybutanoate + CO2 (R08648, EC 2.2.1.6). Catalysed by acetolactate synthase I/II/III large subunit: C4B68_11680, C4B68_25805; acetolactate synthase I/III small subunit: C4B68_11675.
7. (S)-2-Aceto-2-hydroxybutanoate <=> (R)-3-Hydroxy-3-methyl-2-oxopentanoate (R05069, EC 1.1.1.86). Catalysed by ketol-acid reductoisomerase: C4B68_11670.
8. (R)-3-Hydroxy-3-methyl-2-oxopentanoate <=> (R)-2,3-Dihydroxy-3-methylpentanoate. (R)-2,3-Dihydroxy-3-methylpentanoate + NADP+ <=> (R)-3-Hydroxy-3-methyl-2-oxopentanoate + NADPH + H+ (R05068, EC 1.1.1.86). Catalysed by ketol-acid reductoisomerase: C4B68_11670.
9. (R)-2,3-Dihydroxy-3-methylpentanoate <=> (S)-3-Methyl-2-oxopentanoic acid. (R)-2,3-Dihydroxy-3-methylpentanoate <=> (S)-3-Methyl-2-oxopentanoic acid + H2O (R05070, EC 4.2.1.9). Catalysed by dihydroxy-acid dehydratase: C4B68_17545.
10. (S)-3-Methyl-2-oxopentanoic acid <=> L-Isoleucine. L-Isoleucine + 2-Oxoglutarate <=> (S)-3-Methyl-2-oxopentanoic acid + L-Glutamate (R02199, EC 2.6.1.42). Catalysed by branched-chain amino acid aminotransferase: C4B68_11615, C4B68_33175.

[C5 isoprenoid biosynthesis, non-mevalonate pathway (module M00096, complete in this genome)]
1. D-Glyceraldehyde 3-phosphate + Pyruvate <=> 1-Deoxy-D-xylulose 5-phosphate. Pyruvate + D-Glyceraldehyde 3-phosphate <=> 1-Deoxy-D-xylulose 5-phosphate + CO2 (R05636, EC 2.2.1.7). Catalysed by 1-deoxy-D-xylulose-5-phosphate synthase: dxs (C4B68_04790), dxs (C4B68_09420).
2. 1-Deoxy-D-xylulose 5-phosphate <=> 2-C-Methyl-D-erythritol 4-phosphate. 2-C-Methyl-D-erythritol 4-phosphate + NADP+ <=> 1-Deoxy-D-xylulose 5-phosphate + NADPH + H+ (R05688, EC 1.1.1.267). Catalysed by 1-deoxy-D-xylulose-5-phosphate reductoisomerase: C4B68_10885.
3. 2-C-Methyl-D-erythritol 4-phosphate <=> 4-(Cytidine 5'-diphospho)-2-C-methyl-D-erythritol. 2-C-Methyl-D-erythritol 4-phosphate + CTP <=> 4-(Cytidine 5'-diphospho)-2-C-methyl-D-erythritol + Diphosphate (R05633, EC 2.7.7.60). Catalysed by 2-C-methyl-D-erythritol 4-phosphate cytidylyltransferase: C4B68_22040.
4. 4-(Cytidine 5'-diphospho)-2-C-methyl-D-erythritol <=> 2-Phospho-4-(cytidine 5'-diphospho)-2-C-methyl-D-erythritol. 4-(Cytidine 5'-diphospho)-2-C-methyl-D-erythritol + ATP <=> 2-Phospho-4-(cytidine 5'-diphospho)-2-C-methyl-D-erythritol + ADP (R05634, EC 2.7.1.148). Catalysed by 4-diphosphocytidyl-2-C-methyl-D-erythritol kinase: C4B68_23390.
5. 2-Phospho-4-(cytidine 5'-diphospho)-2-C-methyl-D-erythritol <=> 2-C-Methyl-D-erythritol 2,4-cyclodiphosphate. 2-Phospho-4-(cytidine 5'-diphospho)-2-C-methyl-D-erythritol <=> 2-C-Methyl-D-erythritol 2,4-cyclodiphosphate + CMP (R05637, EC 4.6.1.12). Catalysed by 2-C-methyl-D-erythritol 2,4-cyclodiphosphate synthase: C4B68_22045.
6. 2-C-Methyl-D-erythritol 2,4-cyclodiphosphate <=> 1-Hydroxy-2-methyl-2-butenyl 4-diphosphate. 2-C-Methyl-D-erythritol 2,4-cyclodiphosphate + 2 Reduced ferredoxin <=> 1-Hydroxy-2-methyl-2-butenyl 4-diphosphate + H2O + 2 Oxidized ferredoxin (R08689, EC 1.17.7.1). Catalysed by (E)-4-hydroxy-3-methylbut-2-enyl-diphosphate synthase: C4B68_04795, C4B68_10875. Alternatively: 1-Hydroxy-2-methyl-2-butenyl 4-diphosphate + H2O + Oxidized flavodoxin <=> 2-C-Methyl-D-erythritol 2,4-cyclodiphosphate + Reduced flavodoxin (R10859, EC 1.17.7.3). Catalysed by (E)-4-hydroxy-3-methylbut-2-enyl-diphosphate synthase: C4B68_04795, C4B68_10875.
7. 1-Hydroxy-2-methyl-2-butenyl 4-diphosphate <=> Isopentenyl diphosphate. 1-Hydroxy-2-methyl-2-butenyl 4-diphosphate + 2 Reduced ferredoxin + 2 H+ <=> Isopentenyl diphosphate + 2 Oxidized ferredoxin + H2O (R05884, EC 1.17.7.4). Catalysed by 4-hydroxy-3-methylbut-2-en-1-yl diphosphate reductase: C4B68_14255.
8. Isopentenyl diphosphate <=> Dimethylallyl diphosphate (R01123, EC 5.3.3.2). Catalysed by isopentenyl-diphosphate Delta-isomerase: C4B68_04880.

[Siroheme biosynthesis, glutamyl-tRNA => siroheme (module M00846, complete in this genome)]
1. L-Glutamyl-tRNA(Glu) <=> (S)-4-Amino-5-oxopentanoate. L-Glutamyl-tRNA(Glu) + NADPH + H+ <=> (S)-4-Amino-5-oxopentanoate + tRNA(Glu) + NADP+ (R04109, EC 1.2.1.70). Catalysed by glutamyl-tRNA reductase: C4B68_17405.
2. (S)-4-Amino-5-oxopentanoate <=> 5-Aminolevulinate. 5-Aminolevulinate <=> (S)-4-Amino-5-oxopentanoate (R02272, EC 5.4.3.8). Catalysed by glutamate-1-semialdehyde 2,1-aminomutase: hemL (C4B68_17185).
3. 5-Aminolevulinate <=> Porphobilinogen. 2 5-Aminolevulinate <=> Porphobilinogen + 2 H2O (R00036, EC 4.2.1.24). Catalysed by porphobilinogen synthase: C4B68_17335.
4. Porphobilinogen <=> Hydroxymethylbilane. 4 Porphobilinogen + H2O <=> Hydroxymethylbilane + 4 Ammonia (R00084, EC 2.5.1.61). Catalysed by hydroxymethylbilane synthase: hemC (C4B68_06865), C4B68_17400.
5. Hydroxymethylbilane <=> Uroporphyrinogen III. Hydroxymethylbilane <=> Uroporphyrinogen III + H2O (R03165, EC 4.2.1.75). Catalysed by uroporphyrinogen-III synthase: C4B68_24850; uroporphyrinogen III methyltransferase / synthase: C4B68_17395.
6. Uroporphyrinogen III <=> Precorrin 2. 2 S-Adenosyl-L-methionine + Uroporphyrinogen III <=> 2 S-Adenosyl-L-homocysteine + Precorrin 2 (R03194, EC 2.1.1.107). Catalysed by uroporphyrin-III C-methyltransferase / precorrin-2 dehydrogenase / sirohydrochlorin ferrochelatase: cobA (C4B68_33105); uroporphyrinogen III methyltransferase / synthase: C4B68_17395.
7. Precorrin 2 <=> Sirohydrochlorin. Precorrin 2 + NAD+ <=> Sirohydrochlorin + NADH + H+ (R03947, EC 1.3.1.76). Catalysed by uroporphyrin-III C-methyltransferase / precorrin-2 dehydrogenase / sirohydrochlorin ferrochelatase: cobA.
8. Sirohydrochlorin <=> Siroheme. Siroheme + 2 H+ <=> Fe2+ + Sirohydrochlorin (R02864, EC 4.99.1.4). Catalysed by uroporphyrin-III C-methyltransferase / precorrin-2 dehydrogenase / sirohydrochlorin ferrochelatase: cobA.

[Threonine biosynthesis, aspartate => homoserine => threonine (module M00018, complete in this genome)]
1. L-Aspartate <=> 4-Phospho-L-aspartate. ATP + L-Aspartate <=> ADP + 4-Phospho-L-aspartate (R00480, EC 2.7.2.4). Catalysed by aspartate kinase: C4B68_18470.
2. 4-Phospho-L-aspartate <=> L-Aspartate 4-semialdehyde. L-Aspartate 4-semialdehyde + Orthophosphate + NADP+ <=> 4-Phospho-L-aspartate + NADPH + H+ (R02291, EC 1.2.1.11). Catalysed by aspartate-semialdehyde dehydrogenase: C4B68_18465, C4B68_26500.
3. L-Aspartate 4-semialdehyde <=> L-Homoserine. L-Homoserine + NAD+ <=> L-Aspartate 4-semialdehyde + NADH + H+ (R01773, EC 1.1.1.3). Catalysed by homoserine dehydrogenase: C4B68_12535. Alternatively: L-Homoserine + NADP+ <=> L-Aspartate 4-semialdehyde + NADPH + H+ (R01775, EC 1.1.1.3). Catalysed by homoserine dehydrogenase: C4B68_12535.
4. L-Homoserine <=> O-Phospho-L-homoserine. ATP + L-Homoserine <=> ADP + O-Phospho-L-homoserine (R01771, EC 2.7.1.39). Catalysed by homoserine kinase: C4B68_12525.
5. O-Phospho-L-homoserine <=> L-Threonine. O-Phospho-L-homoserine + H2O <=> L-Threonine + Orthophosphate (R01466, EC 4.2.3.1). Catalysed by threonine synthase: C4B68_12530, C4B68_22215.

[Ornithine-ammonia cycle (module M00978, complete in this genome)]
1. Ammonia <=> L-Glutamine. ATP + L-Glutamate + Ammonia <=> ADP + Orthophosphate + L-Glutamine (R00253, EC 6.3.1.2). Catalysed by glutamine synthetase: glnA (C4B68_29005), C4B68_29140, glnA (C4B68_29200), C4B68_32800.
2. L-Glutamine <=> Carbamoyl phosphate. 2 ATP + L-Glutamine + HCO3- + H2O <=> 2 ADP + Orthophosphate + L-Glutamate + Carbamoyl phosphate (R00575, EC 6.3.5.5). Catalysed by carbamoyl-phosphate synthase large subunit: carB (C4B68_33490); carbamoyl-phosphate synthase small subunit: C4B68_33485.
3. Carbamoyl phosphate <=> L-Citrulline. Carbamoyl phosphate + L-Ornithine <=> Orthophosphate + L-Citrulline (R01398, EC 2.1.3.3). Catalysed by ornithine carbamoyltransferase: argF (C4B68_09750).
4. L-Citrulline <=> N-(L-Arginino)succinate. ATP + L-Citrulline + L-Aspartate <=> AMP + Diphosphate + N-(L-Arginino)succinate (R01954, EC 6.3.4.5). Catalysed by argininosuccinate synthase: C4B68_13205, C4B68_33010.
5. N-(L-Arginino)succinate <=> L-Arginine. N-(L-Arginino)succinate <=> Fumarate + L-Arginine (R01086, EC 4.3.2.1). Catalysed by argininosuccinate lyase: argH (C4B68_33015).
6. L-Arginine <=> CO2 + Ammonia. L-Arginine + 2 H2O <=> L-Ornithine + CO2 + 2 Ammonia (R13308, EC 3.5.3.27). Catalysed by arginine dihydrolase: C4B68_35405.

[Deferoxamine biosynthesis, lysine => deferoxamine E/B (module M01053, complete in this genome)]
1. L-Lysine <=> Cadaverine. L-Lysine <=> Cadaverine + CO2 (R00462, EC 4.1.1.18). Catalysed by lysine decarboxylase: C4B68_25740.
2. Cadaverine => N-Hydroxycadaverine. Cadaverine + FADH2 + Oxygen <=> N-Hydroxycadaverine + FAD + H2O (R13598, EC 1.14.13.-). Catalysed by putrescine/cadaverine/1,3-diaminopropane N-hydroxylase: C4B68_25735, C4B68_30185.
3. N-Hydroxycadaverine => N1-Hydroxy-N1-succinylcadaverine. N-Hydroxycadaverine + Succinyl-CoA <=> N1-Hydroxy-N1-succinylcadaverine + CoA (R13599, EC 2.3.1.-). Catalysed by hydroxycadaverine acyltransferase: C4B68_25725.
4. N1-Hydroxy-N1-succinylcadaverine => Desferrioxamine G1. 3 N1-Hydroxy-N1-succinylcadaverine + ATP <=> Desferrioxamine G1 + Diphosphate + AMP + H2O (R13601, EC 6.3.2.-). Catalysed by desferrioxamine E synthetase: C4B68_25720.
5. Desferrioxamine G1 => Desferrioxamine E. Desferrioxamine G1 + ATP <=> Desferrioxamine E + Diphosphate + AMP (R13602, EC 2.3.1.-). Catalysed by desferrioxamine E synthetase: C4B68_25720.
6. From the product of step 2: N-Hydroxycadaverine => N-Hydroxy-N-acetylcadaverine. N-Hydroxycadaverine + Acetyl-CoA <=> N-Hydroxy-N-acetylcadaverine + CoA (R13600). Catalysed by hydroxycadaverine acyltransferase: C4B68_25725.
7. N-Hydroxy-N-acetylcadaverine + N1-Hydroxy-N1-succinylcadaverine => Deferoxamine. Reaction R13603. No gene is listed for this step.

[Leucine biosynthesis, 2-oxoisovalerate => 2-oxoisocaproate (module M00432, complete in this genome)]
1. 3-Methyl-2-oxobutanoic acid + Acetyl-CoA <=> alpha-Isopropylmalate. alpha-Isopropylmalate + CoA <=> Acetyl-CoA + 3-Methyl-2-oxobutanoic acid + H2O (R01213, EC 2.3.3.13). Catalysed by 2-isopropylmalate synthase: C4B68_11610, leuA (C4B68_27175).
2. alpha-Isopropylmalate <=> (2R,3S)-3-Isopropylmalate. alpha-Isopropylmalate <=> 2-Isopropylmaleate + H2O (R03968, EC 4.2.1.33). Catalysed by 3-isopropylmalate/(R)-2-methylmalate dehydratase large subunit: leuC (C4B68_11455); 3-isopropylmalate/(R)-2-methylmalate dehydratase small subunit: leuD (C4B68_11450). Then: (2R,3S)-3-Isopropylmalate <=> 2-Isopropylmaleate + H2O (R04001, EC 4.2.1.33). Catalysed by 3-isopropylmalate/(R)-2-methylmalate dehydratase large subunit: leuC; 3-isopropylmalate/(R)-2-methylmalate dehydratase small subunit: leuD.
3. (2R,3S)-3-Isopropylmalate => 4-Methyl-2-oxopentanoate. (2R,3S)-3-Isopropylmalate + NAD+ <=> (2S)-2-Isopropyl-3-oxosuccinate + NADH + H+ (R04426, EC 1.1.1.85). Catalysed by 3-isopropylmalate dehydrogenase: C4B68_11620. Then: 4-Methyl-2-oxopentanoate + CO2 <=> (2S)-2-Isopropyl-3-oxosuccinate (R01652). Non-enzymatic.

[dTDP-L-Rha biosynthesis, Glc-1P => dTDP-L-Rha (module M00793, complete in this genome)]
1. D-Glucose 1-phosphate <=> dTDP-glucose. dTTP + D-Glucose 1-phosphate <=> Diphosphate + dTDP-glucose (R02328, EC 2.7.7.24). Catalysed by glucose-1-phosphate thymidylyltransferase: C4B68_09655, rfbA (C4B68_14580).
2. dTDP-glucose <=> dTDP-4-oxo-6-deoxy-D-glucose. dTDP-glucose <=> dTDP-4-oxo-6-deoxy-D-glucose + H2O (R06513, EC 4.2.1.46). Catalysed by dTDP-glucose 4,6-dehydratase: rfbB (C4B68_09660), rfbB (C4B68_14565).
3. dTDP-4-oxo-6-deoxy-D-glucose <=> dTDP-4-dehydro-beta-L-rhamnose (R06514, EC 5.1.3.13). Catalysed by dTDP-4-dehydrorhamnose 3,5-epimerase: C4B68_14575.
4. dTDP-4-dehydro-beta-L-rhamnose <=> dTDP-L-rhamnose. dTDP-L-rhamnose + NADP+ <=> dTDP-4-dehydro-beta-L-rhamnose + NADPH + H+ (R02777, EC 1.1.1.133). Catalysed by dTDP-4-dehydrorhamnose reductase: rfbD (C4B68_14560).

[C10-C20 isoprenoid biosynthesis, bacteria (module M00364, complete in this genome)]
1. Dimethylallyl diphosphate + Isopentenyl diphosphate <=> Geranyl diphosphate. Dimethylallyl diphosphate + Isopentenyl diphosphate <=> Diphosphate + Geranyl diphosphate (R01658, EC 2.5.1.1). Catalysed by geranylgeranyl diphosphate synthase, type I: C4B68_04815, C4B68_09235, C4B68_13260.
2. Geranyl diphosphate + Isopentenyl diphosphate <=> trans,trans-Farnesyl diphosphate. Geranyl diphosphate + Isopentenyl diphosphate <=> Diphosphate + trans,trans-Farnesyl diphosphate (R02003, EC 2.5.1.10). Catalysed by geranylgeranyl diphosphate synthase, type I: C4B68_04815, C4B68_09235, C4B68_13260.
3. trans,trans-Farnesyl diphosphate + Isopentenyl diphosphate <=> Geranylgeranyl diphosphate. trans,trans-Farnesyl diphosphate + Isopentenyl diphosphate <=> Diphosphate + Geranylgeranyl diphosphate (R02061, EC 2.5.1.29). Catalysed by geranylgeranyl diphosphate synthase, type I: C4B68_04815, C4B68_09235, C4B68_13260.

[Histidine biosynthesis, PRPP => histidine (module M00026, partly present)]
1. 5-Phospho-alpha-D-ribose 1-diphosphate <=> 1-(5-Phospho-D-ribosyl)-ATP. 1-(5-Phospho-D-ribosyl)-ATP + Diphosphate <=> ATP + 5-Phospho-alpha-D-ribose 1-diphosphate (R01071, EC 2.4.2.17). Catalysed by ATP phosphoribosyltransferase: C4B68_33665.
2. 1-(5-Phospho-D-ribosyl)-ATP <=> Phosphoribosyl-AMP. 1-(5-Phospho-D-ribosyl)-ATP + H2O <=> Phosphoribosyl-AMP + Diphosphate (R04035, EC 3.6.1.31). Catalysed by phosphoribosyl-ATP pyrophosphohydrolase: C4B68_33660.
3. Phosphoribosyl-AMP <=> 5-(5-Phospho-D-ribosylaminoformimino)-1-(5-phosphoribosyl)-imidazole-4-carboxamide. Reaction R04037. No gene is listed for this step.
4. 5-(5-Phospho-D-ribosylaminoformimino)-1-(5-phosphoribosyl)-imidazole-4-carboxamide <=> N-(5'-Phospho-D-1'-ribulosylformimino)-5-amino-1-(5''-phospho-D-ribosyl)-4-imidazolecarboxamide (R04640, EC 5.3.1.16). Catalysed by phosphoribosyl isomerase A: C4B68_29935.
5. N-(5'-Phospho-D-1'-ribulosylformimino)-5-amino-1-(5''-phospho-D-ribosyl)-4-imidazolecarboxamide <=> D-erythro-1-(Imidazol-4-yl)glycerol 3-phosphate. N-(5'-Phospho-D-1'-ribulosylformimino)-5-amino-1-(5''-phospho-D-ribosyl)-4-imidazolecarboxamide + L-Glutamine <=> D-erythro-1-(Imidazol-4-yl)glycerol 3-phosphate + 1-(5'-Phosphoribosyl)-5-amino-4-imidazolecarboxamide + L-Glutamate (R04558, EC 4.3.2.10). Catalysed by imidazole glycerol-phosphate synthase subunit HisF: C4B68_29945; imidazole glycerol-phosphate synthase subunit HisH: C4B68_29930.
6. D-erythro-1-(Imidazol-4-yl)glycerol 3-phosphate <=> 3-(Imidazol-4-yl)-2-oxopropyl phosphate. D-erythro-1-(Imidazol-4-yl)glycerol 3-phosphate <=> 3-(Imidazol-4-yl)-2-oxopropyl phosphate + H2O (R03457, EC 4.2.1.19). Catalysed by imidazoleglycerol-phosphate dehydratase: C4B68_29925.
7. 3-(Imidazol-4-yl)-2-oxopropyl phosphate <=> L-Histidinol phosphate. L-Histidinol phosphate + 2-Oxoglutarate <=> 3-(Imidazol-4-yl)-2-oxopropyl phosphate + L-Glutamate (R03243, EC 2.6.1.9). Catalysed by histidinol-phosphate aminotransferase: hisC (C4B68_20300), C4B68_29920, C4B68_31075.
8. L-Histidinol phosphate <=> L-Histidinol. L-Histidinol phosphate + H2O <=> L-Histidinol + Orthophosphate (R03013, EC 3.1.3.15). Catalysed by histidinol-phosphatase: hisN (C4B68_13505).
9. L-Histidinol <=> L-Histidinal. L-Histidinol + NAD+ <=> L-Histidinal + NADH + H+ (R03012, EC 1.1.1.23). Catalysed by histidinol dehydrogenase: hisD (C4B68_29915).
10. L-Histidinal <=> L-Histidine. L-Histidinal + H2O + NAD+ <=> L-Histidine + NADH + H+ (R01163, EC 1.1.1.23). Catalysed by histidinol dehydrogenase: hisD.

[Heme biosynthesis, plants and bacteria, glutamate => heme (module M00121, partly present)]
1. L-Glutamate <=> L-Glutamyl-tRNA(Glu). tRNA(Glu) + L-Glutamate + ATP <=> L-Glutamyl-tRNA(Glu) + Diphosphate + AMP (R05578, EC 6.1.1.17). Catalysed by glutamyl-tRNA synthetase: C4B68_11505.
2. L-Glutamyl-tRNA(Glu) <=> (S)-4-Amino-5-oxopentanoate. Reaction R04109 (C4B68_17405), as in step 1 of module M00846.
3. (S)-4-Amino-5-oxopentanoate <=> 5-Aminolevulinate. Reaction R02272 (hemL), as in step 2 of module M00846.
4. 5-Aminolevulinate <=> Porphobilinogen. Reaction R00036 (C4B68_17335), as in step 3 of module M00846.
5. Porphobilinogen <=> Hydroxymethylbilane. Reaction R00084 (hemC, C4B68_17400), as in step 4 of module M00846.
6. Hydroxymethylbilane <=> Uroporphyrinogen III. Reaction R03165 (C4B68_24850, C4B68_17395), as in step 5 of module M00846.
7. Uroporphyrinogen III <=> Coproporphyrinogen III. Uroporphyrinogen III <=> Coproporphyrinogen III + 4 CO2 (R03197, EC 4.1.1.37). Catalysed by uroporphyrinogen decarboxylase: C4B68_09345.
8. Coproporphyrinogen III <=> Protoporphyrinogen IX. Reaction R03220 or R06895. No gene is listed for this step.
9. Protoporphyrinogen IX <=> Protoporphyrin. Protoporphyrinogen IX + 3 Oxygen <=> Protoporphyrin + 3 Hydrogen peroxide (R03222, EC 1.3.3.4). Catalysed by protoporphyrinogen/coproporphyrinogen III oxidase: hemG (C4B68_09320).
10. Protoporphyrin <=> Heme. Protoporphyrin + Fe2+ <=> Heme + 2 H+ (R00310, EC 4.98.1.1). Catalysed by protoporphyrin/coproporphyrin ferrochelatase: C4B68_09965.

[Lysine biosynthesis, DAP aminotransferase pathway, aspartate => lysine (module M00527, partly present)]
1. L-Aspartate <=> 4-Phospho-L-aspartate. Reaction R00480 (C4B68_18470), as in step 1 of module M00018.
2. 4-Phospho-L-aspartate <=> L-Aspartate 4-semialdehyde. Reaction R02291 (C4B68_18465, C4B68_26500), as in step 2 of module M00018.
3. L-Aspartate 4-semialdehyde <=> (2S,4S)-4-Hydroxy-2,3,4,5-tetrahydrodipicolinate. L-Aspartate 4-semialdehyde + Pyruvate <=> (2S,4S)-4-Hydroxy-2,3,4,5-tetrahydrodipicolinate + H2O (R10147, EC 4.3.3.7). Catalysed by 4-hydroxy-tetrahydrodipicolinate synthase: C4B68_10610, C4B68_27205, dapA (C4B68_30855), C4B68_38335.
4. (2S,4S)-4-Hydroxy-2,3,4,5-tetrahydrodipicolinate <=> 2,3,4,5-Tetrahydrodipicolinate. 2,3,4,5-Tetrahydrodipicolinate + NAD+ + H2O <=> (2S,4S)-4-Hydroxy-2,3,4,5-tetrahydrodipicolinate + NADH + H+ (R04198, EC 1.17.1.8). Catalysed by 4-hydroxy-tetrahydrodipicolinate reductase: C4B68_10635. Alternatively: 2,3,4,5-Tetrahydrodipicolinate + NADP+ + H2O <=> (2S,4S)-4-Hydroxy-2,3,4,5-tetrahydrodipicolinate + NADPH + H+ (R04199, EC 1.17.1.8). Catalysed by 4-hydroxy-tetrahydrodipicolinate reductase: C4B68_10635.
5. 2,3,4,5-Tetrahydrodipicolinate <=> LL-2,6-Diaminoheptanedioate. Reaction R07613. No gene is listed for this step.
6. LL-2,6-Diaminoheptanedioate <=> meso-2,6-Diaminoheptanedioate (R02735, EC 5.1.1.7). Catalysed by diaminopimelate epimerase: C4B68_10360.
7. meso-2,6-Diaminoheptanedioate <=> L-Lysine. meso-2,6-Diaminoheptanedioate <=> L-Lysine + CO2 (R00451, EC 4.1.1.20). Catalysed by diaminopimelate decarboxylase: lysA (C4B68_12540), C4B68_23900, C4B68_36870.

[Riboflavin biosynthesis, plants and bacteria, GTP => riboflavin/FMN/FAD (module M00125, partly present)]
1. GTP <=> 2,5-Diamino-6-(5-phospho-D-ribosylamino)pyrimidin-4(3H)-one. GTP + 4 H2O <=> Formate + 2,5-Diamino-6-(5-phospho-D-ribosylamino)pyrimidin-4(3H)-one + 2 Orthophosphate (R00425, EC 3.5.4.25). Catalysed by GTP cyclohydrolase II: ribA (C4B68_05520); 3,4-dihydroxy 2-butanone 4-phosphate synthase / GTP cyclohydrolase II: ribA (C4B68_05520), ribB (C4B68_08520), C4B68_33650.
2. 2,5-Diamino-6-(5-phospho-D-ribosylamino)pyrimidin-4(3H)-one <=> 5-Amino-6-(5'-phosphoribosylamino)uracil. Reaction R03459. No gene is listed for this step.
3. 5-Amino-6-(5'-phosphoribosylamino)uracil <=> 5-Amino-6-(5'-phospho-D-ribitylamino)uracil. Reaction R03458. No gene is listed for this step.
4. 5-Amino-6-(5'-phospho-D-ribitylamino)uracil <=> 5-Amino-6-(1-D-ribitylamino)uracil. 5-Amino-6-(5'-phospho-D-ribitylamino)uracil + H2O <=> 5-Amino-6-(1-D-ribitylamino)uracil + Orthophosphate (R07280, EC 3.1.3.104). Catalysed by FMN hydrolase / 5-amino-6-(5-phospho-D-ribitylamino)uracil phosphatase: C4B68_07150, C4B68_28080.
5. New starting compound: D-Ribulose 5-phosphate <=> L-3,4-Dihydroxybutan-2-one 4-phosphate. D-Ribulose 5-phosphate <=> L-3,4-Dihydroxybutan-2-one 4-phosphate + Formate (R07281, EC 4.1.99.12). Catalysed by 3,4-dihydroxy 2-butanone 4-phosphate synthase: ribB; 3,4-dihydroxy 2-butanone 4-phosphate synthase / GTP cyclohydrolase II: ribA, ribB, C4B68_33650.
6. 5-Amino-6-(1-D-ribitylamino)uracil + L-3,4-Dihydroxybutan-2-one 4-phosphate <=> 6,7-Dimethyl-8-(D-ribityl)lumazine. 5-Amino-6-(1-D-ribitylamino)uracil + L-3,4-Dihydroxybutan-2-one 4-phosphate <=> 6,7-Dimethyl-8-(D-ribityl)lumazine + 2 H2O + Orthophosphate (R04457, EC 2.5.1.78). Catalysed by 6,7-dimethyl-8-ribityllumazine synthase: C4B68_32695, C4B68_33655.
7. 6,7-Dimethyl-8-(D-ribityl)lumazine <=> Riboflavin. 2 6,7-Dimethyl-8-(D-ribityl)lumazine <=> Riboflavin + 5-Amino-6-(1-D-ribitylamino)uracil (R00066, EC 2.5.1.9). Catalysed by riboflavin synthase: C4B68_33640.
8. Riboflavin <=> FMN. ATP + Riboflavin <=> ADP + FMN (R00549, EC 2.7.1.26). Catalysed by riboflavin kinase / FMN adenylyltransferase: C4B68_04195, C4B68_10800, C4B68_24965.
9. FMN <=> FAD. ATP + FMN <=> Diphosphate + FAD (R00161, EC 2.7.7.2). Catalysed by riboflavin kinase / FMN adenylyltransferase: C4B68_04195, C4B68_10800, C4B68_24965.

[Shikimate pathway, phosphoenolpyruvate + erythrose-4P => chorismate (module M00022, partly present)]
1. Phosphoenolpyruvate + D-Erythrose 4-phosphate <=> 2-Dehydro-3-deoxy-D-arabino-heptonate 7-phosphate. Phosphoenolpyruvate + D-Erythrose 4-phosphate + H2O <=> 2-Dehydro-3-deoxy-D-arabino-heptonate 7-phosphate + Orthophosphate (R01826, EC 2.5.1.54). Catalysed by 3-deoxy-7-phosphoheptulonate synthase: C4B68_29580.
2. 2-Dehydro-3-deoxy-D-arabino-heptonate 7-phosphate <=> 3-Dehydroquinate. 2-Dehydro-3-deoxy-D-arabino-heptonate 7-phosphate <=> 3-Dehydroquinate + Orthophosphate (R03083, EC 4.2.3.4). Catalysed by shikimate kinase / 3-dehydroquinate synthase: C4B68_33435.
3. 3-Dehydroquinate <=> 3-Dehydroshikimate. 3-Dehydroquinate <=> 3-Dehydroshikimate + H2O (R03084, EC 4.2.1.10). Catalysed by 3-dehydroquinate dehydratase II: aroQ (C4B68_30550).
4. 3-Dehydroshikimate <=> Shikimate. Reaction R02413. No gene is listed for this step.
5. Shikimate <=> Shikimate 3-phosphate. ATP + Shikimate <=> ADP + Shikimate 3-phosphate (R02412, EC 2.7.1.71). Catalysed by shikimate kinase / 3-dehydroquinate synthase: C4B68_33435.
6. Shikimate 3-phosphate <=> 5-O-(1-Carboxyvinyl)-3-phosphoshikimate. Phosphoenolpyruvate + Shikimate 3-phosphate <=> Orthophosphate + 5-O-(1-Carboxyvinyl)-3-phosphoshikimate (R03460, EC 2.5.1.19). Catalysed by 3-phosphoshikimate 1-carboxyvinyltransferase: aroA (C4B68_13480).
7. 5-O-(1-Carboxyvinyl)-3-phosphoshikimate <=> Chorismate. 5-O-(1-Carboxyvinyl)-3-phosphoshikimate <=> Chorismate + Orthophosphate (R01714, EC 4.2.3.5). Catalysed by chorismate synthase: aroC (C4B68_33430).

[Tryptophan biosynthesis, chorismate => tryptophan (module M00023, partly present)]
1. Chorismate <=> Anthranilate. Chorismate + Ammonia <=> Anthranilate + Pyruvate + H2O (R00985, EC 4.1.3.27). Catalysed by anthranilate synthase component I: C4B68_29965. Alternatively: Chorismate + L-Glutamine <=> Anthranilate + Pyruvate + L-Glutamate (R00986, EC 4.1.3.27). Catalysed by anthranilate synthase component I: C4B68_29965.
2. Anthranilate <=> N-(5-Phospho-D-ribosyl)anthranilate. N-(5-Phospho-D-ribosyl)anthranilate + Diphosphate <=> Anthranilate + 5-Phospho-alpha-D-ribose 1-diphosphate (R01073, EC 2.4.2.18). Catalysed by anthranilate phosphoribosyltransferase: trpD (C4B68_29450).
3. N-(5-Phospho-D-ribosyl)anthranilate <=> 1-(2-Carboxyphenylamino)-1-deoxy-D-ribulose 5-phosphate (R03509, EC 5.3.1.24). Catalysed by phosphoribosyl isomerase A: C4B68_29935.
4. 1-(2-Carboxyphenylamino)-1-deoxy-D-ribulose 5-phosphate <=> Indoleglycerol phosphate. 1-(2-Carboxyphenylamino)-1-deoxy-D-ribulose 5-phosphate <=> Indoleglycerol phosphate + CO2 + H2O (R03508, EC 4.1.1.48). Catalysed by indole-3-glycerol phosphate synthase: C4B68_29985.
5. Indoleglycerol phosphate <=> L-Tryptophan. L-Serine + Indoleglycerol phosphate <=> L-Tryptophan + D-Glyceraldehyde 3-phosphate + H2O (R02722, EC 4.2.1.20). Catalysed by tryptophan synthase alpha chain: C4B68_30000; tryptophan synthase beta chain: trpB (C4B68_29995).

[Glyoxylate cycle (module M00012, partly present)]
1. Acetyl-CoA + Oxaloacetate <=> Citrate. Citrate + CoA <=> Acetyl-CoA + H2O + Oxaloacetate (R00351, EC 2.3.3.1). Catalysed by citrate synthase: C4B68_22605, C4B68_25925.
2. Citrate <=> cis-Aconitate. Citrate <=> cis-Aconitate + H2O (R01325, EC 4.2.1.3). Catalysed by aconitate hydratase A / 2-methylisocitrate dehydratase: acnA (C4B68_09475).
3. cis-Aconitate <=> Isocitrate. Isocitrate <=> cis-Aconitate + H2O (R01900, EC 4.2.1.3). Catalysed by aconitate hydratase A / 2-methylisocitrate dehydratase: acnA.
4. Isocitrate <=> Glyoxylate. Reaction R00479. No gene is listed for this step.
5. Acetyl-CoA + Glyoxylate <=> (S)-Malate. (S)-Malate + CoA <=> Acetyl-CoA + H2O + Glyoxylate (R00472, EC 2.3.3.9). Catalysed by malate synthase: C4B68_08125.
6. (S)-Malate <=> Oxaloacetate. (S)-Malate + NAD+ <=> Oxaloacetate + NADH + H+ (R00342, EC 1.1.1.37). Catalysed by malate dehydrogenase: C4B68_15530.

[Pantothenate biosynthesis, valine/L-aspartate => pantothenate (module M00119, partly present)]
1. L-Valine <=> 3-Methyl-2-oxobutanoic acid. Reaction R01214 (C4B68_11615, C4B68_33175), as in step 5 of module M00019.
2. 3-Methyl-2-oxobutanoic acid <=> 2-Dehydropantoate. 5,10-Methylenetetrahydrofolate + 3-Methyl-2-oxobutanoic acid + H2O <=> Tetrahydrofolate + 2-Dehydropantoate (R01226, EC 2.1.2.11). Catalysed by 3-methyl-2-oxobutanoate hydroxymethyltransferase: panB (C4B68_28975).
3. 2-Dehydropantoate <=> (R)-Pantoate. (R)-Pantoate + NADP+ <=> 2-Dehydropantoate + NADPH + H+ (R02472, EC 1.1.1.169). Catalysed by 2-dehydropantoate 2-reductase: C4B68_06195, C4B68_28115.
4. New starting compound: L-Aspartate <=> beta-Alanine. L-Aspartate <=> beta-Alanine + CO2 (R00489, EC 4.1.1.11, 4.1.1.15). Catalysed by glutamate decarboxylase: C4B68_17860; tyrosine decarboxylase / aspartate 1-decarboxylase: C4B68_07225.
5. (R)-Pantoate + beta-Alanine <=> Pantothenate. ATP + (R)-Pantoate + beta-Alanine <=> AMP + Diphosphate + Pantothenate (R02473, EC 6.3.2.1). Catalysed by pantoate--beta-alanine ligase: C4B68_17705.

[Trehalose biosynthesis, D-glucose-1P => trehalose (module M00565, partly present)]
1. D-Glucose 1-phosphate <=> ADP-glucose. ATP + D-Glucose 1-phosphate <=> Diphosphate + ADP-glucose (R00948, EC 2.7.7.27). Catalysed by glucose-1-phosphate adenylyltransferase: glgC (C4B68_04005).
2. ADP-glucose <=> Amylose. Reaction R02421. No gene is listed for this step.
3. Amylose <=> Starch (R02110, EC 2.4.1.18). Catalysed by 1,4-alpha-glucan branching enzyme: C4B68_12115, C4B68_37635.
4. Starch <=> Maltodextrin. Starch + n H2O <=> (n+1) Maltodextrin (R11261, EC 3.2.1.68). Catalysed by isoamylase: glgX (C4B68_09105), glgX (C4B68_11990).
5. Maltodextrin <=> 1-alpha-D-[(1->4)-alpha-D-Glucosyl](n-1)-alpha-D-glucopyranoside (R01824, EC 5.4.99.15). Catalysed by (1->4)-alpha-D-glucan 1-alpha-D-glucosylmutase: treY (C4B68_09110).
6. 1-alpha-D-[(1->4)-alpha-D-Glucosyl](n-1)-alpha-D-glucopyranoside <=> alpha,alpha-Trehalose. 1-alpha-D-[(1->4)-alpha-D-Glucosyl](n-1)-alpha-D-glucopyranoside + H2O <=> alpha,alpha-Trehalose + Maltodextrin (R11256, EC 3.2.1.141). Catalysed by maltooligosyltrehalose trehalohydrolase: treZ (C4B68_09135).

[Dihydrokalafungin biosynthesis, octaketide => dihydrokalafungin (module M00779, partly present)]
1. Octaketide bicyclic intermediate <=> (S)-Chiral alcohol. Octaketide bicyclic intermediate + NADPH + H+ <=> (S)-Chiral alcohol + NADP+ (R09306, EC 1.1.1.-). Catalysed by ketoreductase RED1: C4B68_38785.
2. (S)-Chiral alcohol <=> (S)-Hemiketal (R09307). Catalysed by ketoreductase RED1: C4B68_38785.
3. (S)-Hemiketal <=> (S)-DNPA. (S)-Hemiketal <=> (S)-DNPA + H2O (R09308, EC 4.2.1.-). Catalysed by ketoreductase RED1: C4B68_38785.
4. (S)-DNPA <=> 6-Deoxydihydrokalafungin (R06695). Catalysed by enoyl reductase: C4B68_24795.
5. 6-Deoxydihydrokalafungin => Dihydrokalafungin. Reaction R09314 then R05705 then R06696. No gene is listed for this step.

[Phenylalanine biosynthesis, chorismate => phenylpyruvate => phenylalanine (module M00024, partly present)]
1. Chorismate <=> Prephenate (R01715, EC 5.4.99.5). Catalysed by chorismate mutase: C4B68_30165; chorismate mutase: C4B68_15780; chorismate mutase: aroH (C4B68_31695).
2. Prephenate <=> Phenylpyruvate. Prephenate <=> Phenylpyruvate + H2O + CO2 (R01373, EC 4.2.1.51). Catalysed by prephenate dehydratase: C4B68_20395.
3. Phenylpyruvate <=> L-Phenylalanine. L-Phenylalanine + 2-Oxoglutarate <=> Phenylpyruvate + L-Glutamate (R00694, EC 2.6.1.1, 2.6.1.9). Catalysed by aspartate aminotransferase: C4B68_16355; histidinol-phosphate aminotransferase: hisC, C4B68_29920, C4B68_31075.

[dTDP-D-forosamine biosynthesis (module M00802, partly present)]
1. dTDP-4-oxo-6-deoxy-D-glucose <=> dTDP-3,4-dioxo-2,6-dideoxy-D-glucose. dTDP-4-oxo-6-deoxy-D-glucose <=> dTDP-3,4-dioxo-2,6-dideoxy-D-glucose + H2O (R05518, EC 4.2.1.159). Catalysed by dTDP-4-dehydro-6-deoxy-alpha-D-glucopyranose 2,3-dehydratase: C4B68_09680.
2. dTDP-3,4-dioxo-2,6-dideoxy-D-glucose <=> dTDP-4-oxo-2,6-dideoxy-D-glucose. dTDP-3,4-dioxo-2,6-dideoxy-D-glucose + NADPH + H+ <=> dTDP-4-oxo-2,6-dideoxy-D-glucose + NADP+ (R05526, EC 1.1.1.384). Catalysed by dTDP-3,4-didehydro-2,6-dideoxy-alpha-D-glucose 3-reductase: C4B68_09685.
3. dTDP-4-oxo-2,6-dideoxy-D-glucose <=> dTDP-4-oxo-2,3,6-trideoxy-D-glucose. dTDP-4-oxo-2,6-dideoxy-D-glucose + Reduced ferredoxin + H+ <=> dTDP-4-oxo-2,3,6-trideoxy-D-glucose + H2O + Oxidized ferredoxin (R08930, EC 4.2.1.164). Catalysed by dTDP-4-dehydro-2,6-dideoxy-D-glucose 3-dehydratase: C4B68_09670.
4. dTDP-4-oxo-2,3,6-trideoxy-D-glucose <=> dTDP-4-amino-2,3,4,6-tetradeoxy-D-glucose. Reaction R08931. No gene is listed for this step.
5. dTDP-4-amino-2,3,4,6-tetradeoxy-D-glucose <=> dTDP-D-forosamine. Reaction R08932. No gene is listed for this step.

[Ergothioneine biosynthesis, bacteria, histidine => ergothioneine (module M01062, partly present)]
1. L-Glutamate + L-Cysteine => gamma-L-Glutamyl-L-cysteine. ATP + L-Glutamate + L-Cysteine <=> ADP + Orthophosphate + gamma-L-Glutamyl-L-cysteine (R00894, EC 6.3.2.2). Catalysed by glutamate---cysteine ligase: egtA (C4B68_03745).
2. New starting compound: L-Histidine => Hercynine. L-Histidine + 3 S-Adenosyl-L-methionine + H+ <=> Hercynine + 3 S-Adenosyl-L-homocysteine (R01169, EC 2.1.1.44). Catalysed by L-histidine Nalpha-methyltransferase: egtD (C4B68_03760).
3. gamma-L-Glutamyl-L-cysteine + Hercynine => gamma-L-Glutamyl-S-(hercyn-2-yl)-L-cysteine S-oxide. Hercynine + gamma-L-Glutamyl-L-cysteine + Oxygen <=> gamma-L-Glutamyl-S-(hercyn-2-yl)-L-cysteine S-oxide + H2O (R11013, EC 1.14.99.50). Catalysed by gamma-glutamyl hercynylcysteine S-oxide synthase: C4B68_03750.
4. gamma-L-Glutamyl-S-(hercyn-2-yl)-L-cysteine S-oxide => S-(Hercyn-2-yl)-L-cysteine S-oxide. gamma-L-Glutamyl-S-(hercyn-2-yl)-L-cysteine S-oxide + H2O <=> S-(Hercyn-2-yl)-L-cysteine S-oxide + L-Glutamate (R11021, EC 3.5.1.118). Catalysed by gamma-glutamyl hercynylcysteine S-oxide hydrolase: egtC (C4B68_03755).
5. S-(Hercyn-2-yl)-L-cysteine S-oxide => Ergothioneine. Reaction R11023. No gene is listed for this step.
